Path2Models BMID000000141351: Taurine and hypotaurine metabolism
Organism: Aspergillus niger (strain CBS 513.88 / FGSC A1513)
6 reactions and 12 genes.
The model assigns no subsystems; reactions are grouped by the KEGG pathway of their KEGG reaction, so a group may be only a fragment of its pathway. Arrows are two-way because the pipeline did not curate directions.

1. L-glutamate:NAD+ oxidoreductase (deaminating) (MNXR32818_i), EC 1.4.1.2, 1.4.1.3, 1.4.1.4
   H2O + NAD(+) + L-glutamate ⇌ H(+) + NADH(2-) + NH4(+) + 2-oxoglutarate  (intracellular)
   Genes: ANI_1_2012024 or ANI_1_248184 or ANI_1_1272064 or ANI_1_956104
   KEGG R00243

2. L-Alanine:NAD+ oxidoreductase (deaminating) (MNXR621_i), EC 1.4.1.1
   H2O + L-alanine zwitterion + NAD(+) ⇌ H(+) + NADH(2-) + NH4(+) + pyruvate  (intracellular)
   Genes: ANI_1_146074 or ANI_1_368094
   KEGG R00396

3. L-Cysteine:oxygen oxidoreductase (MNXR1352_i), EC 1.13.11.20
   H(+) + 3-sulfino-L-alanine ⇌ dioxygen + L-cysteine zwitterion  (intracellular)
   Genes: ANI_1_2032184
   KEGG R00893

4. 3-Sulfo-L-alanine carboxy-lyase (taurine-forming) (MNXR3211_i), EC 4.1.1.-, 4.1.1.15, 4.1.1.29
   H(+) + L-cysteate(1-) ⇌ CO(2) + taurine  (intracellular)
   Genes: ANI_1_1216074 or ANI_1_662134 or ANI_1_944024
   KEGG R01682

5. 3-Sulfino-L-alanine carboxy-lyase (MNXR215_i), EC 4.1.1.15, 4.1.1.29
   H(+) + 3-sulfino-L-alanine ⇌ CO(2) + hypotaurine zwitterion  (intracellular)
   Genes: ANI_1_1216074 or ANI_1_662134 or ANI_1_944024
   KEGG R02466

6. (5-L-glutamyl)-peptide:taurine 5-glutamyltransferase (MNXR59275_i), EC 2.3.2.2
   taurine + (5-L-Glutamyl)-peptide ⇌ a peptide + 5-Glutamyl-taurine  (intracellular)
   Genes: ANI_1_1270014 or ANI_1_196114
   KEGG R01687